Cardiolipin Biosynthesis CL(a-13:0/14:0/14:0/i-15:0) (SMP0675006)

Organism: Rattus norvegicus
Category: Metabolite Pathway / Metabolic
Propagated by homology from SMP0230528

Description:
Cardiolipin (CL) is an important component of the inner mitochondrial membrane where it constitutes about 20% of the total lipid composition. It is essential for the optimal function of numerous enzymes that are involved in mitochondrial energy metabolism (Wikipedia). Cardiolipin biosynthesis occurs mainly in the mitochondria, but there also exists an alternative synthesis route for CDP-diacylglycerol that takes place in the endoplasmic reticulum. This second route may supplement this pathway. All membrane-localized enzymes are coloured dark green in the image. First, dihydroxyacetone phosphate (or glycerone phosphate) from glycolysis is used by the cytosolic enzyme glycerol-3-phosphate dehydrogenase [NAD(+)] to synthesize sn-glycerol 3-phosphate. Second, the mitochondrial outer membrane enzyme glycerol-3-phosphate acyltransferase esterifies an acyl-group to the sn-1 position of sn-glycerol 3-phosphate to form 1-acyl-sn-glycerol 3-phosphate (lysophosphatidic acid or LPA). Third, the enzyme 1-acyl-sn-glycerol-3-phosphate acyltransferase converts LPA into phosphatidic acid (PA or 1,2-diacyl-sn-glycerol 3-phosphate) by esterifying an acyl-group to the sn-2 position of the glycerol backbone. PA is then transferred to the inner mitochondrial membrane to continue cardiolipin synthesis. Fourth, magnesium-dependent phosphatidate cytidylyltransferase catalyzes the conversion of PA into CDP-diacylglycerol. Fifth, CDP-diacylglycerol--glycerol-3-phosphate 3-phosphatidyltransferase synthesizes phosphatidylglycerophosphate (PGP). Sixth, phosphatidylglycerophosphatase and protein-tyrosine phosphatase dephosphorylates PGP to form phosphatidylglycerol (PG). Last, cardiolipin synthase catalyzes the synthesis of cardiolipin by transferring a phosphatidyl group from a second CDP-diacylglycerol to PG. It requires a divalent metal cation cofactor.

References:
PMID 15057822, PMID 22673903, PMID 15489334, PMID 15632090